One subsystem of ModelinRefCondition_adn (SystemsBioinformatics/cbmpy), a genome-scale metabolic model of an organism or community that the file does not name: 5 reactions.
The model file names no subsystems; reactions are grouped by the subsystem or pathway that their identifiers have in BiGG, VMH, KEGG or MetaCyc, so a group may be only a fragment of its pathway.

1. ferredoxin-nitrate reductase, EC 1.7.7.2
   2 H+ + 2 Reduced ferredoxin + Nitrate -> H2O + 2 Oxidized ferredoxin + Nitric acid  (cytosol)

2. Ferredoxin-Nitrite Reductase, EC 1.7.7.1
   8 H+ + 6 Reduced ferredoxin + Nitric acid -> 2 H2O + Ammonium + 6 Oxidized ferredoxin  (cytosol)

3. Cyanate aminohydrolase, EC 4.2.1.104
   3 H+ + Bicarbonate + Cyanate -> 2 CO2 + Ammonium  (cytosol)

4. L-glutamate_ferredoxin oxidoreductase, EC 1.4.7.1
   2 H+ + 2-Oxoglutarate + L-Glutamine + 2 Reduced ferredoxin -> 2 L-Glutamate + 2 Oxidized ferredoxin  (cytosol)

5. glycine cleavage system, cytosol, EC 1.4.4.2, 1.8.1.4, 2.1.2.10
   Nicotinamide adenine dinucleotide - reduced + CO2 + Ammonium + 5,10-Methylenetetrahydrofolate -> Nicotinamide adenine dinucleotide + 5,6,7,8-Tetrahydrofolate + Glycine  (cytosol)

Subsystem: Nitrogen metabolism